One subsystem of Path2Models BMID000000140390, a genome-scale metabolic model of Lactobacillus kefiranofaciens (strain ZW3): 1 reaction and 2 genes.
The model assigns no subsystems; reactions are grouped by the KEGG pathway of their KEGG reaction, so a group may be only a fragment of its pathway. Arrows are two-way because the pipeline did not curate directions.

1. Aromatic alcohol:NAD+ oxidoreductase, EC 1.1.1.1, 1.1.1.245, 1.1.1.90
   H(+) + NADH(2-) + benzaldehyde <=> benzyl alcohol + NAD(+)  (intracellular)
   Genes: WANG_0781 or MetaCyc_GHZJ_815_MONOMER

Subsystem: Toluene degradation